One subsystem of Path2Models BMID000000141156, a genome-scale metabolic model of Escherichia coli (strain SE11): 2 reactions and 4 genes.
The model assigns no subsystems; reactions are grouped by the KEGG pathway of their KEGG reaction, so a group may be only a fragment of its pathway. Arrows are two-way because the pipeline did not curate directions.

- H(+) + NADH(2-) + 1-naphthaldehyde <-> (1-naphthyl)methanol + NAD(+) in the intracellular. 1-hydroxymethylnaphthalene:NAD+ oxidoreductase (EC 1.1.1.1), encoded by ECSE_0381 or ECSE_1289 or ECSE_1567 or ECSE_3866. KEGG R06917.
- H(+) + NADH(2-) + 2-naphthaldehyde <-> (2-naphthyl)methanol + NAD(+) in the intracellular. (2-naphthyl)methanol:NAD+ oxidoreductase (EC 1.1.1.1, 1.1.1.90), encoded by ECSE_0381 or ECSE_1289 or ECSE_1567 or ECSE_3866. KEGG R06927.

Genes: ECSE_0381, ECSE_1289, ECSE_1567, ECSE_3866

Subsystem: Naphthalene degradation